consensus_com (YunliEricHsieh/IMIC): Reactions with no subsystem (part 81 of 167)
Organism: an organism or community that the file does not name
47517 reactions and 12005 genes.

- MNXM1 + MNXM738702 + 2 MNXM1094298 => MNXM5 + 2 MNXM1094297 in the cytosol_5. MNXR163023_c5, encoded by HLX47_RS04495.
- H2O + MNXM5 + MNXM741240 => 2 MNXM1 + MNXM738702 + MNXM268 in the cytosol_5. MNXR148007_c5, encoded by HLX47_RS08765.
- MNXM1 + 8 MNXM83 + MNXM1103344 => 8 MNXM11 + MNXM1137672 in the cytosol_5. MNXR195387_c5, encoded by HLX47_RS08835.
- H2O + MNXM1137672 => MNXM1 + MNXM9 + MNXM733031 in the cytosol_5. MNXR146667_c5, encoded by HLX47_RS03225.
- MNXM1 + MNXM1101474 + MNXM1105798 => MNXM11 + MNXM1100890 in the cytosol_5. MNXR146678_c5, encoded by HLX47_RS03225.
- 2 MNXM1 + H2O + MNXM733673 => MNXM13 + 2 MNXM729302 + MNXM69 in the cytosol_5. MNXR105091_c5, no gene assigned.
- H2O + MNXM8 + MNXM69 => 2 MNXM1 + MNXM10 + MNXM291 in the cytosol_5. MNXR100304_c5, encoded by HLX47_RS08115 and HLX47_RS08125.
- MNXM1 + MNXM10 + MNXM172 => MNXM8 + MNXM728793 in the cytosol_5. MNXR145013_c5, encoded by HLX47_RS01335.
- MNXM3 + MNXM727276 + MNXM728793 => MNXM1 + MNXM11 + MNXM728294 + MNXM2334 in the cytosol_5. MNXR112714_c5, encoded by HLX47_RS00425.
- 4 MNXM1 + MNXM414 => 4 MNXM13 + MNXM735625 in the cytosol_5. MNXR105140_c5, encoded by HLX47_RS09690 or HLX47_RS12270.
- 2 MNXM1 + 2 MNXM735438 + MNXM735625 => 2 MNXM13 + 2 MNXM732620 + MNXM351 in the cytosol_5. MNXR96883_c5, encoded by HLX47_RS04670.
- 3 MNXM737340 + MNXM351 => 3 MNXM25 + MNXM1108136 in the cytosol_5. MNXR146111_c5, encoded by HLX47_RS01530 or HLX47_RS04670 or HLX47_RS06120 or HLX47_RS06145 or HLX47_RS09295 or HLX47_RS11690.
- MNXM726711 + MNXM1108136 => 2 MNXM1 + MNXM78362 in the cytosol_5. MNXR134211_c5, no gene assigned.
- 2 MNXM1 + H2O + MNXM802 => MNXM13 + MNXM144 + MNXM729302 in the cytosol_5. MNXR96347_c5, encoded by HLX47_RS09685.
- MNXM144 + MNXM1107769 => H2O + MNXM726951 in the cytosol_5. MNXR145207_c5_r, encoded by HLX47_RS01355 or HLX47_RS06245 or HLX47_RS06935.
- H2O + MNXM726951 => MNXM144 + MNXM1107769 in the cytosol_5. MNXR145207_c5, no gene assigned.
- MNXM3 + MNXM1107769 + MNXM90878 => MNXM1 + MNXM11 + MNXM728294 + MNXM741222 in the cytosol_5. MNXR145213_c5, encoded by HLX47_RS03490 or HLX47_RS09710 and HLX47_RS11275.
- MNXM1 + 2 MNXM69 => MNXM13 + MNXM475 in the cytosol_5. MNXR100303_c5, encoded by HLX47_RS05150.
- MNXM1 + MNXM1106093 => MNXM13 + MNXM1104266 in the cytosol_5. MNXR188377_c5, encoded by HLX47_RS02115 or HLX47_RS05275 or HLX47_RS05540 or HLX47_RS05580 or HLX47_RS06180 or HLX47_RS12220 or HLX47_RS13135 or HLX47_RS13245 or HLX47_RS13790.
- MNXM1 + MNXM1104266 + MNXM733969 => MNXM26 + MNXM725881 in the cytosol_5. MNXR108502_c5, encoded by HLX47_RS11950 and HLX47_RS11945.
- MNXM26 + MNXM1104300 => MNXM1104266 + MNXM458 in the cytosol_5. MNXR147175_c5, encoded by HLX47_RS11935.
- MNXM1 + MNXM1104266 + MNXM1101251 => MNXM26 + MNXM3159 in the cytosol_5. MNXR108580_c5, encoded by HLX47_RS08335.
- MNXM26 + MNXM726795 => MNXM1 + MNXM1104266 + MNXM731835 in the cytosol_5. MNXR149233_c5, encoded by HLX47_RS11615.
- MNXM1104266 + MNXM1104944 => MNXM1 + MNXM727276 + MNXM729920 in the cytosol_5. MNXR153672_c5, encoded by HLX47_RS02115 or HLX47_RS05275 or HLX47_RS05540 or HLX47_RS05580 or HLX47_RS06180 or HLX47_RS12220 or HLX47_RS13135 or HLX47_RS13245 or HLX47_RS13790.
- MNXM1 + MNXM727276 + MNXM1104627 => H2O + MNXM20 + MNXM1104266 in the cytosol_5. MNXR188216_c5, encoded by HLX47_RS07620.
- MNXM1 + MNXM1104266 + MNXM728199 => MNXM26 + MNXM1104673 in the cytosol_5. MNXR109645_c5, encoded by HLX47_RS11615.
- MNXM738702 + MNXM1104673 => MNXM5 + MNXM1106156 in the cytosol_5. MNXR188621_c5, encoded by HLX47_RS02115 or HLX47_RS05275 or HLX47_RS05540 or HLX47_RS05580 or HLX47_RS06180 or HLX47_RS12220 or HLX47_RS13245 or HLX47_RS13790.
- MNXM26 + MNXM1106156 => MNXM1104266 + MNXM1094052 in the cytosol_5. MNXR106755_c5_r, encoded by HLX47_RS02395 and HLX47_RS05760 or HLX47_RS09260 or HLX47_RS11125.
- MNXM3 + MNXM1094052 => MNXM11 + MNXM1103578 in the cytosol_5. MNXR189111_c5, encoded by HLX47_RS10650.
- MNXM727276 + MNXM1103578 => MNXM1 + MNXM728294 + MNXM1106156 in the cytosol_5. MNXR189036_c5, encoded by HLX47_RS09995.
- MNXM46 + MNXM1106156 => MNXM23 + MNXM1107904 in the cytosol_5. MNXR106756_c5_r, encoded by HLX47_RS04065.
- MNXM23 + MNXM1107904 => MNXM46 + MNXM1106156 in the cytosol_5. MNXR106756_c5, encoded by HLX47_RS02395 and HLX47_RS05760 or HLX47_RS09260 or HLX47_RS11125.
- MNXM1 + MNXM731835 + MNXM1106156 => MNXM1094052 + MNXM726795 in the cytosol_5. MNXR147312_c5_r, no gene assigned.
- MNXM1094052 + MNXM726795 => MNXM1 + MNXM731835 + MNXM1106156 in the cytosol_5. MNXR147312_c5, encoded by HLX47_RS04070.
- MNXM1 + MNXM20 => MNXM13 + MNXM172 in the cytosol_5. MNXR102243_c5, encoded by HLX47_RS02960.
- MNXM1 + MNXM738702 + MNXM172 => MNXM5 + MNXM728793 in the cytosol_5. MNXR145015_c5, encoded by HLX47_RS09740.
- MNXM5 + MNXM736064 => 2 MNXM1 + MNXM738702 + MNXM848 in the cytosol_5. MNXR100699_c5, encoded by HLX47_RS02115 or HLX47_RS05275 or HLX47_RS05540 or HLX47_RS05580 or HLX47_RS12220 or HLX47_RS13135 or HLX47_RS13245 or HLX47_RS13790.
- 2 MNXM1 + MNXM735438 + MNXM291 => 2 MNXM13 + MNXM732620 in the cytosol_5. MNXR106446_c5, encoded by HLX47_RS09845.
- MNXM741334 + MNXM732620 => 2 H2O + MNXM729079 in the cytosol_5. MNXR146541_c5, encoded by HLX47_RS00510.
- H2O + MNXM729079 + MNXM732587 => MNXM741334 + MNXM735705 in the cytosol_5. MNXR148640_c5, encoded by HLX47_RS09995 and HLX47_RS10980 and HLX47_RS10975.
- MNXM741334 + MNXM735705 => H2O + MNXM729079 + MNXM732587 in the cytosol_5. MNXR148640_c5_r, encoded by HLX47_RS09440.
- H2O + MNXM738804 + MNXM729079 => MNXM741334 + MNXM1106044 in the cytosol_5. MNXR145593_c5, encoded by HLX47_RS06685.
- MNXM741334 + MNXM1106044 => H2O + MNXM729076 + MNXM738804 in the cytosol_5. MNXR145591_c5, encoded by HLX47_RS07510 or (HLX47_RS04125 and HLX47_RS04120 and HLX47_RS04115).
- H2O + MNXM3 + MNXM738804 => MNXM9 + MNXM11 + MNXM1102072 in the cytosol_5. MNXR188373_c5, encoded by HLX47_RS07510 or (HLX47_RS00065 and HLX47_RS00070 and HLX47_RS00075) or (HLX47_RS04125 and HLX47_RS04120 and HLX47_RS04115).
- MNXM1102072 + MNXM123 => MNXM1 + MNXM1102167 + MNXM738804 in the cytosol_5. MNXR188219_c5, encoded by HLX47_RS09985.
- MNXM1 + MNXM1102167 + MNXM726760 => MNXM1102072 + MNXM3507 in the cytosol_5. MNXR107476_c5_r, encoded by HLX47_RS08395 and HLX47_RS08400.
- MNXM738702 + MNXM1102072 + MNXM76 => MNXM1 + MNXM5 + MNXM1103313 + MNXM738804 + MNXM1984 + MNXM828 in the cytosol_5. MNXR188944_c5, encoded by HLX47_RS04110.
- MNXM9 + MNXM1103313 => MNXM168 + MNXM5554 in the cytosol_5. MNXR118608_c5, encoded by HLX47_RS03945.
- MNXM1993 + MNXM5554 => MNXM9 + MNXM6908 in the cytosol_5. MNXR111786_c5_r, encoded by HLX47_RS12140.
- MNXM9 + MNXM6908 => MNXM1993 + MNXM5554 in the cytosol_5. MNXR111786_c5, encoded by HLX47_RS12140.
- MNXM1103205 + MNXM1993 => MNXM9 + MNXM6921 in the cytosol_5. MNXR111790_c5, encoded by HLX47_RS09655.
- MNXM3 + MNXM6921 => MNXM40333 + MNXM6123 in the cytosol_5. MNXR111792_c5, encoded by HLX47_RS08780.
- 2 MNXM40333 => MNXM3 + MNXM728294 in the cytosol_5. MNXR95450_c5_r, encoded by HLX47_RS03805.
- MNXM3 => MNXM11 + MNXM243 in the cytosol_5. MNXR95444_c5, no gene assigned.
- H2O + MNXM243 => MNXM1 + MNXM728294 in the cytosol_5. MNXR95886_c5, encoded by HLX47_RS10085.
- 2 MNXM1 + 2 MNXM1107908 => MNXM735438 + MNXM732620 in the cytosol_5. MNXR191197_c5, encoded by HLX47_RS09380 or HLX47_RS09230 or HLX47_RS09225.
- MNXM732620 + MNXM916 => MNXM13 + H2O + MNXM792 in the cytosol_5. MNXR122198_c5, encoded by HLX47_RS12335.
- MNXM20 + MNXM792 => MNXM741173 + MNXM1410 in the cytosol_5. MNXR95904_c5, no gene assigned.
- H2O + MNXM8 + MNXM1410 => 2 MNXM1 + MNXM10 + MNXM1021 in the cytosol_5. MNXR102248_c5, encoded by HLX47_RS04105 or HLX47_RS06925.
- MNXM1 + MNXM10 + MNXM509 => MNXM8 + MNXM223 in the cytosol_5. MNXR101863_c5, encoded by HLX47_RS01355 and HLX47_RS06245 or HLX47_RS01355 and HLX47_RS06245.
- H2O + MNXM8 + MNXM734590 => 2 MNXM1 + MNXM10 + MNXM222 in the cytosol_5. MNXR100060_c5, encoded by HLX47_RS00090 and HLX47_RS02875 and HLX47_RS02870.
- MNXM1 + MNXM10 + MNXM2178 => MNXM8 + MNXM558 in the cytosol_5. MNXR101876_c5, encoded by HLX47_RS11300 and HLX47_RS05840.
- MNXM1102072 + MNXM558 => MNXM1 + MNXM1102167 + MNXM223 in the cytosol_5. MNXR190670_c5, encoded by HLX47_RS04270 or HLX47_RS04160 or HLX47_RS03575 or HLX47_RS06120 or HLX47_RS06200 or HLX47_RS06305 or HLX47_RS07955.
- MNXM1 + 2 MNXM1102167 + MNXM739345 => 2 MNXM1102072 + MNXM414 in the cytosol_5. MNXR146715_c5_r, encoded by HLX47_RS02115 or HLX47_RS05275 or HLX47_RS05540 or HLX47_RS05580 or HLX47_RS06180 or HLX47_RS12220 or HLX47_RS13135 or HLX47_RS13245 or HLX47_RS13790.
- 2 MNXM1102072 + MNXM414 => 2 MNXM1 + 2 MNXM1102167 + MNXM739347 in the cytosol_5. MNXR146713_c5, encoded by HLX47_RS03515.
- MNXM1 + MNXM1102167 + MNXM573 => MNXM1102072 + MNXM726800 in the cytosol_5. MNXR108123_c5_r, encoded by HLX47_RS02575.
- 2 MNXM1102072 + MNXM414 => MNXM1 + 2 MNXM1102167 + MNXM739346 in the cytosol_5. MNXR189904_c5, encoded by HLX47_RS08460.
- MNXM1 + MNXM1102167 + MNXM858 => MNXM1102072 + MNXM4498 in the cytosol_5. MNXR110361_c5_r, encoded by HLX47_RS02585.
- MNXM1102072 + MNXM3507 => MNXM1 + MNXM1102167 + MNXM726760 in the cytosol_5. MNXR107476_c5, encoded by HLX47_RS08395 and HLX47_RS08400.
- MNXM1 + MNXM1102167 + MNXM880 => MNXM1102072 + MNXM739671 in the cytosol_5. MNXR143579_c5_r, encoded by HLX47_RS02585.
- 2 MNXM1102072 + MNXM414 => MNXM1 + 2 MNXM1102167 + MNXM739345 in the cytosol_5. MNXR146715_c5, encoded by HLX47_RS06980 or HLX47_RS06975.
- MNXM1 + MNXM1102167 + MNXM2283 => MNXM1102072 + MNXM3506 in the cytosol_5. MNXR110363_c5_r, encoded by HLX47_RS07905.
- MNXM1102072 + MNXM726800 => MNXM1 + MNXM1102167 + MNXM573 in the cytosol_5. MNXR108123_c5, encoded by HLX47_RS09535.
- MNXM1 + MNXM1102167 + MNXM2865 => MNXM1102072 + MNXM735225 in the cytosol_5. MNXR110364_c5_r, encoded by HLX47_RS00325.
- MNXM1102072 + MNXM738369 => MNXM1 + MNXM1102167 + MNXM731707 in the cytosol_5. MNXR146376_c5, encoded by HLX47_RS02115 or HLX47_RS05275 or HLX47_RS05540 or HLX47_RS05580 or HLX47_RS06180 or HLX47_RS12220 or HLX47_RS13135 or HLX47_RS13245 or HLX47_RS13790.
- MNXM1 + MNXM1102167 + MNXM2152 => MNXM1102072 + MNXM414 in the cytosol_5. MNXR110922_c5_r, encoded by HLX47_RS10310.
- MNXM1102072 + MNXM4498 => MNXM1 + MNXM1102167 + MNXM858 in the cytosol_5. MNXR110361_c5, encoded by HLX47_RS02585.
- MNXM1102167 + MNXM739345 => MNXM1102072 + MNXM2152 in the cytosol_5. MNXR149828_c5_r, encoded by HLX47_RS06100.
- MNXM1102072 + MNXM739671 => MNXM1 + MNXM1102167 + MNXM880 in the cytosol_5. MNXR143579_c5, encoded by HLX47_RS02585.
- MNXM1102167 + MNXM92449 => MNXM1102072 + MNXM92324 in the cytosol_5. MNXR108440_c5_r, encoded by HLX47_RS00245 or HLX47_RS06115.
- MNXM1102072 + MNXM3506 => MNXM1 + MNXM1102167 + MNXM2283 in the cytosol_5. MNXR110363_c5, encoded by HLX47_RS07905.
- MNXM1 + MNXM735438 + MNXM738702 + MNXM739527 => H2O + MNXM5 + MNXM727822 in the cytosol_5. MNXR140333_c5, encoded by HLX47_RS10965.
- H2O + MNXM5 + MNXM1401 => 2 MNXM1 + MNXM645 + MNXM738702 in the cytosol_5. MNXR94839_c5, encoded by HLX47_RS10275.
- MNXM1 + MNXM73 + MNXM1102191 => MNXM23 + MNXM1103718 in the cytosol_5. MNXR188730_c5, encoded by HLX47_RS01745.
- MNXM1104899 + MNXM1103718 => MNXM1 + MNXM1102191 + MNXM1104391 in the cytosol_5. MNXR189584_c5, encoded by HLX47_RS13645.
- MNXM741334 + MNXM1102191 => H2O + MNXM411 + MNXM729079 in the cytosol_5. MNXR146329_c5, encoded by HLX47_RS01145 or HLX47_RS10750 and HLX47_RS01130 and HLX47_RS04215 and HLX47_RS07345 or HLX47_RS10735.
- H2O + MNXM411 => 2 MNXM1 + MNXM9 + MNXM266 in the cytosol_5. MNXR101930_c5, encoded by HLX47_RS09620.
- MNXM1 + MNXM20 + MNXM256 => MNXM13 + MNXM3480 in the cytosol_5. MNXR105310_c5, encoded by HLX47_RS10965.
- MNXM1024 + MNXM3480 => MNXM256 + MNXM735017 in the cytosol_5. MNXR146793_c5, encoded by HLX47_RS01355 or HLX47_RS06245 or HLX47_RS06935.
- MNXM256 + MNXM186 => MNXM739946 + MNXM1108350 in the cytosol_5. MNXR110598_c5, encoded by HLX47_RS07905.
- MNXM736417 + MNXM1108350 => MNXM256 + MNXM460 in the cytosol_5. MNXR110599_c5, encoded by HLX47_RS13120.
- MNXM256 + MNXM733314 => MNXM1104056 + MNXM1108350 in the cytosol_5. MNXR143595_c5, encoded by HLX47_RS13120.
- MNXM3 + MNXM1104056 => MNXM1 + MNXM728294 + MNXM1104453 in the cytosol_5. MNXR189826_c5, encoded by HLX47_RS00360 or HLX47_RS03600.
- MNXM3 + MNXM1104453 => MNXM1 + MNXM11 + MNXM728134 in the cytosol_5. MNXR153057_c5, encoded by HLX47_RS01445.
- MNXM1 + MNXM77 + MNXM738702 => MNXM5 + MNXM66 in the cytosol_5. MNXR99877_c5, encoded by HLX47_RS00865 or HLX47_RS01800 or HLX47_RS05365 or HLX47_RS05530 or HLX47_RS06100 or HLX47_RS10310.
- MNXM5 + MNXM988 => MNXM1 + MNXM738702 + MNXM153 in the cytosol_5. MNXR108104_c5, encoded by HLX47_RS09180.
- MNXM1 + MNXM10 + MNXM153 => MNXM8 + MNXM988 in the cytosol_5. MNXR94842_c5_r, encoded by HLX47_RS02585.
- MNXM8 + MNXM1093004 => MNXM216 + MNXM1093002 in the cytosol_5. MNXR157533_c5, no gene assigned.
- H2O + MNXM1093002 => MNXM1 + MNXM1104545 + MNXM1093004 in the cytosol_5. MNXR157537_c5, encoded by HLX47_RS11730 or HLX47_RS12040.
- H2O + MNXM1104545 => 2 MNXM1 + MNXM728294 + MNXM1104056 in the cytosol_5. MNXR152012_c5, encoded by HLX47_RS07120.
- MNXM1104056 + MNXM5511 => MNXM733314 + MNXM5412 in the cytosol_5. MNXR143581_c5, encoded by HLX47_RS10575.
- MNXM733314 + MNXM5412 => MNXM1104056 + MNXM5511 in the cytosol_5. MNXR143581_c5_r, encoded by HLX47_RS07905.
- MNXM1104056 => MNXM1103205 in the cytosol_5. MNXR189820_c5_r, encoded by HLX47_RS05075.
- MNXM732487 + MNXM1103205 => MNXM9 + MNXM1103335 in the cytosol_5. MNXR132656_c5_r, encoded by HLX47_RS12140.
- H2O + MNXM1103335 => MNXM732487 + MNXM3548 in the cytosol_5. MNXR173242_c5, encoded by HLX47_RS06460.
- MNXM733114 + MNXM3548 => H2O + MNXM1103400 in the cytosol_5. MNXR173225_c5_r, encoded by HLX47_RS00735.
- MNXM9 + MNXM1103400 => MNXM733114 + MNXM1103205 in the cytosol_5. MNXR146175_c5, encoded by HLX47_RS12130.
- MNXM1108138 + MNXM733114 => MNXM9 + MNXM647 in the cytosol_5. MNXR146176_c5_r, encoded by HLX47_RS12130.
- MNXM3 + MNXM647 => MNXM1 + MNXM40333 + MNXM736654 in the cytosol_5. MNXR153330_c5, encoded by HLX47_RS03225.
- MNXM1 + MNXM1105740 => MNXM13 + MNXM159 in the cytosol_5. MNXR192572_c5, no gene assigned.
- MNXM159 + MNXM729302 + MNXM1093360 => H2O + MNXM1676 in the cytosol_5. MNXR109104_c5_r, encoded by HLX47_RS06930.
- H2O + MNXM1676 => MNXM159 + MNXM729302 + MNXM1093360 in the cytosol_5. MNXR109104_c5, encoded by HLX47_RS09180.
- MNXM159 + MNXM729302 + MNXM732923 => H2O + MNXM731932 in the cytosol_5. MNXR104315_c5_r, encoded by HLX47_RS06980 or HLX47_RS06975.
- H2O + MNXM731932 => MNXM159 + MNXM729302 + MNXM732923 in the cytosol_5. MNXR104315_c5, encoded by HLX47_RS06980 or HLX47_RS06975.
- MNXM729302 + MNXM69 => H2O + MNXM1984 in the cytosol_5. MNXR113603_c5, encoded by HLX47_RS04255 or HLX47_RS04255.
- MNXM622 + MNXM1984 + MNXM730271 => 2 H2O + MNXM727945 + MNXM2758 in the cytosol_5. MNXR178013_c5, encoded by HLX47_RS10575.
- MNXM3 + MNXM727945 => MNXM11 + MNXM8251 in the cytosol_5. MNXR177587_c5, encoded by HLX47_RS10950 or HLX47_RS11940.
- 2 MNXM169 + MNXM683582 + MNXM8251 => MNXM728294 + 2 MNXM178 + MNXM683581 + MNXM730271 in the cytosol_5. MNXR177586_c5, encoded by HLX47_RS13630.
- MNXM738068 + MNXM683581 => MNXM1105732 + MNXM683582 in the cytosol_5. MNXR177585_c5, encoded by HLX47_RS04040 or HLX47_RS13625.
- MNXM1105732 + MNXM69 => MNXM23 + MNXM29 in the cytosol_5. MNXR95618_c5, encoded by HLX47_RS12275.
- H2O + MNXM3 + MNXM23 => 3 MNXM1 + MNXM9 + MNXM728294 + MNXM73 in the cytosol_5. MNXR103140_c5, encoded by HLX47_RS02115 or HLX47_RS05275 or HLX47_RS05540 or HLX47_RS05580 or HLX47_RS06180 or HLX47_RS12220 or HLX47_RS13135 or HLX47_RS13245 or HLX47_RS13790.
- MNXM1 + MNXM738702 + MNXM1108073 => MNXM9 + MNXM5 + MNXM739946 in the cytosol_5. MNXR191945_c5, encoded by HLX47_RS07905.
- MNXM5 + MNXM732651 => MNXM1 + MNXM738702 + MNXM729361 in the cytosol_5. MNXR108148_c5, encoded by HLX47_RS05150.
- 2 MNXM1 + MNXM738702 + MNXM957 => MNXM5 + MNXM114 in the cytosol_5. MNXR106884_c5, encoded by HLX47_RS08395 and HLX47_RS08400.
- MNXM729302 + MNXM114 => MNXM741175 in the cytosol_5. MNXR102218_c5_r, encoded by HLX47_RS05545.
- MNXM741175 => MNXM729302 + MNXM114 in the cytosol_5. MNXR102218_c5, encoded by HLX47_RS00660.
- MNXM1 + MNXM10 + MNXM20 + MNXM729302 => H2O + MNXM8 + MNXM741173 in the cytosol_5. MNXR144972_c5_r, encoded by HLX47_RS08115 and HLX47_RS08125.
- H2O + MNXM8 + MNXM741173 => MNXM1 + MNXM10 + MNXM20 + MNXM729302 in the cytosol_5. MNXR144972_c5, encoded by HLX47_RS01790 and HLX47_RS01795.
- MNXM1 + MNXM10 + MNXM8210 => MNXM8 + MNXM8209 in the cytosol_5. MNXR134937_c5, encoded by HLX47_RS08925.
- H2O + MNXM8 + MNXM435 => 2 MNXM1 + MNXM10 + MNXM732052 in the cytosol_5. MNXR100310_c5, encoded by HLX47_RS04965.
- MNXM1 + MNXM10 + MNXM8027 => MNXM8 + MNXM8026 in the cytosol_5. MNXR134941_c5, encoded by HLX47_RS06815 and HLX47_RS06235 and HLX47_RS03720 and HLX47_RS12765 and HLX47_RS01900 and HLX47_RS09820 and HLX47_RS06170.
- H2O + MNXM8 + MNXM728337 => MNXM1 + MNXM10 + MNXM729302 + MNXM94056 in the cytosol_5. MNXR100816_c5, encoded by HLX47_RS04110.
- MNXM1 + MNXM10 + MNXM8197 => MNXM8 + MNXM8195 in the cytosol_5. MNXR134931_c5, encoded by HLX47_RS13790 and HLX47_RS13430 and HLX47_RS09575.
- MNXM8 + MNXM741109 => MNXM1 + MNXM10 + MNXM1091708 in the cytosol_5. MNXR159005_c5, encoded by HLX47_RS11950 or HLX47_RS11945.
- MNXM1 + MNXM10 + MNXM8015 => MNXM8 + MNXM6636 in the cytosol_5. MNXR134934_c5, encoded by HLX47_RS11095.
- H2O + MNXM8 + MNXM732880 => 2 MNXM1 + MNXM10 + MNXM731835 in the cytosol_5. MNXR101018_c5, encoded by HLX47_RS00895 or HLX47_RS00905.
- MNXM1 + MNXM10 + MNXM8220 => MNXM8 + MNXM8218 in the cytosol_5. MNXR134932_c5, encoded by HLX47_RS10820.
- MNXM8 + MNXM731834 => MNXM1 + MNXM10 + MNXM23 in the cytosol_5. MNXR101037_c5, encoded by HLX47_RS01445.
- MNXM1 + MNXM10 + MNXM8025 => MNXM8 + MNXM8023 in the cytosol_5. MNXR134947_c5, encoded by HLX47_RS10465.
- MNXM8 + MNXM731835 => MNXM1 + MNXM10 + MNXM23 in the cytosol_5. MNXR101040_c5, encoded by HLX47_RS04110.
- MNXM1 + MNXM10 + MNXM8019 => MNXM8 + MNXM6644 in the cytosol_5. MNXR134940_c5, encoded by HLX47_RS05720.
- MNXM8 + MNXM1281 => MNXM1 + MNXM10 + MNXM1093207 in the cytosol_5. MNXR159187_c5, encoded by HLX47_RS05425 or HLX47_RS10385.
- H2O + MNXM8 + MNXM1093207 => 2 MNXM1 + MNXM10 + MNXM1107769 in the cytosol_5. MNXR159188_c5, encoded by HLX47_RS05425 or HLX47_RS10385.
- 2 MNXM1 + MNXM10 + MNXM1105928 => MNXM8 + MNXM1107623 in the cytosol_5. MNXR192658_c5, encoded by HLX47_RS02590 and HLX47_RS02580.
- H2O + MNXM8 + MNXM1106762 => MNXM1 + MNXM10 + MNXM729302 + MNXM404 in the cytosol_5. MNXR191143_c5, encoded by HLX47_RS08100.
- MNXM1 + MNXM10 + MNXM8005 => MNXM8 + MNXM8006 in the cytosol_5. MNXR134945_c5, encoded by HLX47_RS04760 and HLX47_RS07105.
- MNXM8 + MNXM90126 => MNXM1 + MNXM10 + MNXM1107898 in the cytosol_5. MNXR191290_c5, no gene assigned.
- MNXM1 + MNXM10 + MNXM8196 => MNXM8 + MNXM8194 in the cytosol_5. MNXR134943_c5, encoded by HLX47_RS08100 and HLX47_RS11305 and HLX47_RS00210.
- MNXM8 + MNXM1045 => MNXM1 + MNXM10 + MNXM731183 in the cytosol_5. MNXR145528_c5, encoded by HLX47_RS12605.
- MNXM1 + MNXM10 + MNXM730235 => MNXM8 + MNXM1106144 in the cytosol_5. MNXR152292_c5, encoded by HLX47_RS10200.
- MNXM8 + MNXM1106144 => MNXM1 + MNXM10 + MNXM730235 in the cytosol_5. MNXR152292_c5_r, encoded by HLX47_RS10200.
- MNXM1 + MNXM10 + MNXM8011 => MNXM8 + MNXM8010 in the cytosol_5. MNXR134939_c5, encoded by HLX47_RS08330.
- MNXM8 + MNXM1107192 => MNXM13 + MNXM10 + MNXM23 in the cytosol_5. MNXR101446_c5, no gene assigned.
- MNXM10 + 2 MNXM735438 + 2 MNXM1107903 => MNXM1 + MNXM8 + 2 MNXM732398 in the cytosol_5. MNXR192002_c5, encoded by HLX47_RS06490 and HLX47_RS10295.
- MNXM1 + MNXM738702 + MNXM1102789 => MNXM727276 + MNXM5 + MNXM4534 in the cytosol_5. MNXR107089_c5, encoded by HLX47_RS02785 or HLX47_RS07445 or HLX47_RS10080 and HLX47_RS02780 or HLX47_RS02775 or HLX47_RS10090.
- MNXM1 + MNXM738702 + MNXM4534 => MNXM5 + MNXM2944 in the cytosol_5. MNXR111074_c5, encoded by HLX47_RS05085.
- MNXM5 + MNXM2944 => MNXM1 + MNXM738702 + MNXM4534 in the cytosol_5. MNXR111074_c5_r, encoded by HLX47_RS01515 or HLX47_RS05115 or HLX47_RS05175.
- MNXM1 + MNXM1108073 => MNXM892 in the cytosol_5. MNXR191232_c5, no gene assigned.
- H2O + MNXM892 => 2 MNXM1 + MNXM9 + MNXM727604 in the cytosol_5. MNXR126095_c5, encoded by HLX47_RS07765 or HLX47_RS11915.
- MNXM1 + MNXM713 => MNXM13 + MNXM282 in the cytosol_5. MNXR101032_c5, encoded by HLX47_RS02775 or HLX47_RS10090 and HLX47_RS10095.
- MNXM20 + MNXM282 => MNXM741173 + MNXM434 in the cytosol_5. MNXR107118_c5, encoded by HLX47_RS02335.
- MNXM9 + MNXM434 => MNXM280 + MNXM726339 in the cytosol_5. MNXR109737_c5, encoded by HLX47_RS02115 or HLX47_RS05275 or HLX47_RS05540 or HLX47_RS05580 or HLX47_RS06180 or HLX47_RS11710 or HLX47_RS12220 or HLX47_RS13135 or HLX47_RS13245 or HLX47_RS13790.
- MNXM727276 + MNXM280 => MNXM9 + MNXM1104266 in the cytosol_5. MNXR188714_c5_r, encoded by HLX47_RS12130.
- MNXM1104266 + MNXM10883 => MNXM1106093 + MNXM304 in the cytosol_5. MNXR134854_c5, encoded by HLX47_RS06920 or HLX47_RS10465.
- MNXM1106093 + MNXM740696 => MNXM727276 + MNXM731940 in the cytosol_5. MNXR145557_c5, encoded by HLX47_RS04670 or HLX47_RS06800 or HLX47_RS13670.
- MNXM727276 + MNXM1104585 => MNXM1104266 + MNXM1106156 in the cytosol_5. MNXR190496_c5, encoded by HLX47_RS02730.
- MNXM1104266 + MNXM729261 => MNXM727276 + MNXM1105946 in the cytosol_5. MNXR145335_c5, encoded by HLX47_RS07090.
- MNXM727276 + MNXM1105946 => MNXM1104266 + MNXM729261 in the cytosol_5. MNXR145335_c5_r, encoded by HLX47_RS07755.
- MNXM1104266 + MNXM738259 => MNXM1106093 + MNXM96075 in the cytosol_5. MNXR152741_c5, encoded by HLX47_RS09440.
- MNXM3 + MNXM60 + MNXM96075 => MNXM1 + MNXM9 + MNXM40333 + MNXM738259 in the cytosol_5. MNXR153113_c5, encoded by HLX47_RS12335.
- MNXM1 + MNXM1024 + MNXM23 => MNXM13 + MNXM730605 in the cytosol_5. MNXR145926_c5, encoded by HLX47_RS02780 and HLX47_RS02775 or HLX47_RS10090.
- MNXM727276 + MNXM730605 => MNXM1104266 + MNXM1277 in the cytosol_5. MNXR189782_c5, encoded by HLX47_RS08105.
- MNXM1 + MNXM1104266 + MNXM5523 => MNXM26 + MNXM738113 in the cytosol_5. MNXR111417_c5, encoded by HLX47_RS06930.
- MNXM26 + MNXM729261 => MNXM1 + MNXM1104266 + MNXM739621 in the cytosol_5. MNXR146921_c5, encoded by HLX47_RS00425.
- MNXM1104266 + MNXM738499 => MNXM727276 + MNXM731117 in the cytosol_5. MNXR111474_c5, encoded by HLX47_RS06930.
- MNXM8 + MNXM727276 + MNXM1105058 => MNXM13 + MNXM10 + MNXM1106156 in the cytosol_5. MNXR101667_c5, no gene assigned.
- MNXM1 + MNXM10 + MNXM8004 => MNXM8 + MNXM8003 in the cytosol_5. MNXR134933_c5, no gene assigned.
- MNXM3 + MNXM8 => MNXM1 + MNXM40333 + MNXM5 in the cytosol_5. MNXR101882_c5, encoded by HLX47_RS03725.
- MNXM1 + MNXM20 + MNXM1024 => MNXM13 + MNXM735017 in the cytosol_5. MNXR152937_c5, encoded by HLX47_RS05585.
- MNXM727276 + MNXM735017 => MNXM1104774 + MNXM1277 in the cytosol_5. MNXR152934_c5_r, encoded by HLX47_RS00735.
- MNXM1104774 + MNXM1277 => MNXM727276 + MNXM735017 in the cytosol_5. MNXR152934_c5, encoded by HLX47_RS00735.
- MNXM727276 + MNXM730606 => MNXM1104266 + MNXM1277 in the cytosol_5. MNXR145929_c5, encoded by HLX47_RS01510 or HLX47_RS11450.
- MNXM1104266 + MNXM738494 => MNXM727276 + MNXM731112 in the cytosol_5. MNXR111478_c5, encoded by HLX47_RS06930.
- MNXM3 + MNXM727276 + MNXM1212 => MNXM11 + MNXM728294 + MNXM726805 in the cytosol_5. MNXR146487_c5, encoded by HLX47_RS09855 and HLX47_RS09860 and HLX47_RS09865.
- MNXM726805 => MNXM727276 + MNXM552 in the cytosol_5. MNXR145795_c5, encoded by HLX47_RS10400.
- MNXM552 + MNXM811 => MNXM1 + MNXM13 + MNXM11 + MNXM2178 in the cytosol_5. MNXR97406_c5, encoded by HLX47_RS01910 or HLX47_RS10775.
- MNXM1 + MNXM732866 + MNXM1024 => MNXM13 + MNXM740145 in the cytosol_5. MNXR152648_c5, encoded by HLX47_RS06100.
- MNXM727276 + MNXM740145 => MNXM1104531 + MNXM1277 in the cytosol_5. MNXR153363_c5_r, encoded by HLX47_RS02115 or HLX47_RS05275 or HLX47_RS05540 or HLX47_RS05580 or HLX47_RS06180 or HLX47_RS12220 or HLX47_RS13135 or HLX47_RS13245 or HLX47_RS13790.
- MNXM1104531 + MNXM1277 => MNXM1 + MNXM727276 + MNXM740144 in the cytosol_5. MNXR190202_c5, encoded by HLX47_RS09285.
- MNXM1 + MNXM738702 + MNXM361 => MNXM5 + MNXM353 in the cytosol_5. MNXR100734_c5, encoded by HLX47_RS00735.
- MNXM3 + MNXM353 => MNXM1 + MNXM40333 + MNXM1334 in the cytosol_5. MNXR100737_c5, encoded by HLX47_RS03925.
- H2O + MNXM1334 => MNXM9 + MNXM142 in the cytosol_5. MNXR104846_c5, encoded by HLX47_RS07470.
- MNXM142 => MNXM159 + MNXM729302 in the cytosol_5. MNXR104714_c5, encoded by HLX47_RS04110.
- MNXM1 + MNXM10 + MNXM729302 + MNXM94056 => H2O + MNXM8 + MNXM728337 in the cytosol_5. MNXR100816_c5_r, encoded by HLX47_RS10195.
- MNXM20 + MNXM728337 => MNXM741173 + MNXM1103447 in the cytosol_5. MNXR190730_c5, encoded by HLX47_RS02270 or HLX47_RS06695 or HLX47_RS07745.
- MNXM1 + MNXM1024 + MNXM1103447 => MNXM13 + MNXM738205 in the cytosol_5. MNXR135305_c5, encoded by HLX47_RS02615.
- MNXM727276 + MNXM738205 => MNXM1105985 + MNXM1277 in the cytosol_5. MNXR135216_c5_r, encoded by HLX47_RS01225.
- MNXM1105985 + MNXM1277 => MNXM727276 + MNXM738205 in the cytosol_5. MNXR135216_c5, encoded by HLX47_RS09380 or HLX47_RS09230 or HLX47_RS09225.
- MNXM3 + MNXM727276 + MNXM25 => MNXM9 + MNXM1104774 + MNXM40333 in the cytosol_5. MNXR188878_c5, encoded by HLX47_RS12810.
- MNXM9 + MNXM1104774 + MNXM40333 => MNXM3 + MNXM727276 + MNXM25 in the cytosol_5. MNXR188878_c5_r, encoded by HLX47_RS11380.
- MNXM727276 + MNXM25 + MNXM1103553 => MNXM9 + MNXM1104774 + MNXM1103285 in the cytosol_5. MNXR188882_c5, encoded by HLX47_RS09845.
- MNXM741334 + MNXM1103285 => H2O + MNXM436 + MNXM729079 in the cytosol_5. MNXR146323_c5, encoded by HLX47_RS03575 or HLX47_RS06840 or HLX47_RS07955.
- MNXM1 + MNXM73 + MNXM436 => MNXM23 + MNXM344 in the cytosol_5. MNXR95613_c5, encoded by HLX47_RS01055.
- MNXM23 + MNXM737787 => MNXM1105732 + MNXM392 in the cytosol_5. MNXR104504_c5, encoded by HLX47_RS12630 and HLX47_RS12635.
- MNXM1 + MNXM1105732 + MNXM727687 => MNXM13 + MNXM727276 + MNXM726864 in the cytosol_5. MNXR95854_c5, encoded by HLX47_RS00755 or HLX47_RS10970.
- MNXM727276 + MNXM25 + MNXM1103428 => MNXM9 + MNXM1104774 + MNXM1104559 in the cytosol_5. MNXR147043_c5, encoded by HLX47_RS05690.
- MNXM40333 + MNXM1104559 => MNXM728294 + MNXM1103428 in the cytosol_5. MNXR190163_c5_r, encoded by HLX47_RS11655.
- MNXM1104207 + MNXM1103428 => MNXM1 + MNXM1104559 + MNXM1103302 in the cytosol_5. MNXR189682_c5, encoded by HLX47_RS01445.
- MNXM1103302 + MNXM11358 => MNXM66 + MNXM8377 in the cytosol_5. MNXR136256_c5_r, encoded by HLX47_RS08210.
- MNXM12236 + MNXM66 => MNXM77 + MNXM12233 in the cytosol_5. MNXR99879_c5, encoded by HLX47_RS12810 or (HLX47_RS12820 and HLX47_RS12810).
- MNXM77 => MNXM9 + MNXM310 in the cytosol_5. MNXR101551_c5, encoded by HLX47_RS00920 or HLX47_RS06965.
- H2O + MNXM310 => MNXM1 + MNXM731834 in the cytosol_5. MNXR100354_c5, encoded by HLX47_RS00625.
- MNXM1 + 2 H2O + MNXM6272 => MNXM741173 + MNXM729302 in the cytosol_5. MNXR145816_c5, encoded by HLX47_RS06420.
- MNXM1 + MNXM10 + MNXM729302 + MNXM404 => H2O + MNXM8 + MNXM1106762 in the cytosol_5. MNXR191143_c5_r, encoded by HLX47_RS03575 or HLX47_RS05545 or HLX47_RS07955.
- MNXM20 + MNXM1106762 => MNXM741173 + MNXM404 in the cytosol_5. MNXR192685_c5, encoded by HLX47_RS02270 or HLX47_RS06695 or HLX47_RS06840.
- MNXM1 + MNXM256 + MNXM404 => MNXM13 + MNXM739428 in the cytosol_5. MNXR145679_c5, encoded by HLX47_RS02780 and HLX47_RS02775 or HLX47_RS10090.
- MNXM1024 + MNXM739428 => MNXM256 + MNXM730790 in the cytosol_5. MNXR144603_c5, encoded by HLX47_RS02780 and HLX47_RS02775 or HLX47_RS10090.
- MNXM1 + MNXM732866 + MNXM256 => MNXM13 + MNXM739354 in the cytosol_5. MNXR145675_c5, encoded by HLX47_RS02780 and HLX47_RS02775 or HLX47_RS10090.
- MNXM1024 + MNXM739354 => MNXM256 + MNXM740145 in the cytosol_5. MNXR142260_c5, encoded by HLX47_RS02780 and HLX47_RS02775 or HLX47_RS10090.
- MNXM1 + MNXM1103447 + MNXM256 => MNXM13 + MNXM739352 in the cytosol_5. MNXR145677_c5, encoded by HLX47_RS06100.
- MNXM1024 + MNXM739352 => MNXM256 + MNXM738205 in the cytosol_5. MNXR142264_c5, encoded by HLX47_RS09665 and HLX47_RS09670.
- MNXM256 + MNXM730606 => MNXM1024 + MNXM148281 in the cytosol_5. MNXR154211_c5_r, encoded by HLX47_RS01905.
- MNXM1 + MNXM1024 + MNXM263 => MNXM13 + MNXM740469 in the cytosol_5. MNXR145849_c5, encoded by HLX47_RS06960.
- MNXM1 + MNXM727276 + MNXM740469 => MNXM1277 + MNXM1104451 in the cytosol_5. MNXR145034_c5_r, encoded by HLX47_RS01055.
- MNXM1277 + MNXM1104451 => MNXM1 + MNXM727276 + MNXM740469 in the cytosol_5. MNXR145034_c5, encoded by HLX47_RS01055.
- MNXM1 + MNXM315 => MNXM13 + MNXM518 in the cytosol_5. MNXR100837_c5, encoded by HLX47_RS01525 or HLX47_RS05130.
- H2O + MNXM8 + MNXM518 => 2 MNXM1 + MNXM10 + MNXM383 in the cytosol_5. MNXR95744_c5, encoded by HLX47_RS02115 or HLX47_RS05275 or HLX47_RS05540 or HLX47_RS05580 or HLX47_RS12220 or HLX47_RS13135 or HLX47_RS13245 or HLX47_RS13790.
- MNXM1 + MNXM10 + MNXM8226 => MNXM8 + MNXM8225 in the cytosol_5. MNXR134938_c5, encoded by HLX47_RS12595.
- MNXM8 + MNXM1277 => MNXM1 + MNXM10 + MNXM1024 in the cytosol_5. MNXR100066_c5, encoded by HLX47_RS01510 or HLX47_RS11450.
- MNXM1024 + MNXM1705 => MNXM256 + MNXM730605 in the cytosol_5. MNXR145928_c5, encoded by HLX47_RS13795.
- MNXM256 + MNXM735017 => MNXM1024 + MNXM3480 in the cytosol_5. MNXR146793_c5_r, encoded by HLX47_RS01355 or HLX47_RS06245 or HLX47_RS06935.
- MNXM726902 + MNXM256 => MNXM159 + MNXM1705 in the cytosol_5. MNXR151559_c5_r, encoded by HLX47_RS06930.
- MNXM1705 => MNXM75 + MNXM256 in the cytosol_5. MNXR102421_c5, encoded by HLX47_RS10790 or HLX47_RS07345.
- MNXM256 + MNXM740145 => MNXM1024 + MNXM739354 in the cytosol_5. MNXR142260_c5_r, encoded by HLX47_RS02780 and HLX47_RS02775 or HLX47_RS10090.
- MNXM256 + MNXM730790 => MNXM1024 + MNXM739428 in the cytosol_5. MNXR144603_c5_r, encoded by HLX47_RS11710.
- MNXM256 + MNXM738205 => MNXM1024 + MNXM739352 in the cytosol_5. MNXR142264_c5_r, encoded by HLX47_RS02115 or HLX47_RS05275 or HLX47_RS05540 or HLX47_RS05580 or HLX47_RS06180 or HLX47_RS12220 or HLX47_RS13135 or HLX47_RS13245 or HLX47_RS13790.
- MNXM1 + MNXM738702 + MNXM75 => MNXM5 + MNXM1108092 in the cytosol_5. MNXR95726_c5_r, encoded by HLX47_RS02845.
- MNXM8 + MNXM1108092 => MNXM1 + MNXM10 + MNXM75 in the cytosol_5. MNXR95725_c5_r, encoded by HLX47_RS06445.
- MNXM1 + MNXM10 + MNXM8150 => MNXM8 + MNXM8148 in the cytosol_5. MNXR134942_c5, encoded by HLX47_RS10465.
- MNXM8 + MNXM727604 => MNXM1 + MNXM10 + MNXM541 in the cytosol_5. MNXR102527_c5, encoded by HLX47_RS00355.
- MNXM1 + MNXM10 + MNXM8016 => MNXM8 + MNXM6637 in the cytosol_5. MNXR134946_c5, encoded by HLX47_RS10400.
- MNXM8 + MNXM737312 => MNXM13 + MNXM10 + MNXM153 in the cytosol_5. MNXR146103_c5, encoded by HLX47_RS11685.
- MNXM1 + MNXM10 + MNXM8024 => MNXM8 + MNXM8022 in the cytosol_5. MNXR134935_c5, encoded by HLX47_RS08330.
- MNXM8 + MNXM1820 => MNXM1 + MNXM10 + MNXM735687 in the cytosol_5. MNXR146244_c5, encoded by HLX47_RS12155.
- MNXM1 + MNXM10 + MNXM8149 => MNXM8 + MNXM8147 in the cytosol_5. MNXR134930_c5, encoded by HLX47_RS12595.
- MNXM8 + MNXM736685 => MNXM1 + MNXM10 + MNXM1105810 in the cytosol_5. MNXR189856_c5, encoded by HLX47_RS10145 and HLX47_RS10150.
- MNXM1 + MNXM10 + MNXM8221 => MNXM8 + MNXM8219 in the cytosol_5. MNXR134944_c5, encoded by HLX47_RS12595.
- MNXM8 + MNXM1104463 => MNXM1 + MNXM10 + MNXM1107898 in the cytosol_5. MNXR191291_c5, no gene assigned.
- MNXM1 + MNXM10 + MNXM728720 => MNXM8 + MNXM162484 in the cytosol_5. MNXR135785_c5, encoded by HLX47_RS11435.
- MNXM1 + MNXM162484 + MNXM734212 => MNXM740696 + MNXM737491 in the cytosol_5. MNXR135728_c5, encoded by HLX47_RS02115 or HLX47_RS05275 or HLX47_RS05540 or HLX47_RS05580 or HLX47_RS12220 or HLX47_RS13135 or HLX47_RS13245 or HLX47_RS13790.
- MNXM1103718 + MNXM737491 => MNXM1 + MNXM11 + MNXM736454 in the cytosol_5. MNXR153311_c5, encoded by HLX47_RS10335.
- MNXM1 + MNXM738702 + MNXM1103802 => MNXM5 + MNXM162788 in the cytosol_5. MNXR145174_c5, encoded by HLX47_RS02115 or HLX47_RS05275 or HLX47_RS05540 or HLX47_RS05580 or HLX47_RS06180 or HLX47_RS12220 or HLX47_RS13135 or HLX47_RS13245 or HLX47_RS13790.
- MNXM5 + MNXM169484 => MNXM1 + MNXM738702 + MNXM732894 in the cytosol_5. MNXR148251_c5, encoded by HLX47_RS08765.
- MNXM1 + MNXM738702 + MNXM953 => MNXM727276 + MNXM5 + MNXM2283 in the cytosol_5. MNXR107385_c5, encoded by HLX47_RS02395 and HLX47_RS05760 or HLX47_RS09260 or HLX47_RS11125.
- MNXM1 + MNXM738702 + MNXM2283 => MNXM5 + MNXM2865 in the cytosol_5. MNXR108526_c5, encoded by HLX47_RS07615.
- MNXM5 + MNXM2865 => MNXM1 + MNXM738702 + MNXM2283 in the cytosol_5. MNXR108526_c5_r, encoded by HLX47_RS01355 or HLX47_RS06245 or HLX47_RS06935.
- MNXM1 + MNXM738702 + MNXM617 => MNXM5 + MNXM281 in the cytosol_5. MNXR97400_c5, encoded by HLX47_RS05535 or HLX47_RS05695 or HLX47_RS06380.
- MNXM8 + MNXM281 => MNXM1 + MNXM10 + MNXM617 in the cytosol_5. MNXR97399_c5, encoded by HLX47_RS00735 or HLX47_RS02200 or HLX47_RS11400.
- MNXM1 + MNXM10 + MNXM8176 => MNXM8 + MNXM8175 in the cytosol_5. MNXR134936_c5, encoded by HLX47_RS10820.
- MNXM8 + MNXM739346 => MNXM1 + MNXM10 + MNXM740871 in the cytosol_5. MNXR146427_c5, encoded by HLX47_RS07100.
- MNXM1 + MNXM10 + MNXM963 => MNXM8 + MNXM341 in the cytosol_5. MNXR107148_c5_r, encoded by HLX47_RS13120.
- MNXM3 + MNXM341 => MNXM1 + MNXM40333 + MNXM734080 in the cytosol_5. MNXR100390_c5, encoded by HLX47_RS00250.
- MNXM1 + MNXM738702 + MNXM310 => MNXM5 + MNXM732880 in the cytosol_5. MNXR145409_c5, encoded by HLX47_RS05705.
- 3 H2O + 4 MNXM5 + MNXM741486 => 2 MNXM1 + 4 MNXM738702 + MNXM1157 in the cytosol_5. MNXR134373_c5, encoded by HLX47_RS01355 or HLX47_RS06245 or HLX47_RS06935.
- 2 MNXM1 + 4 MNXM738702 + MNXM1157 => 3 H2O + 4 MNXM5 + MNXM741486 in the cytosol_5. MNXR134373_c5_r, encoded by HLX47_RS07615.
- MNXM5 + MNXM734 => MNXM1 + MNXM738702 + MNXM1638 in the cytosol_5. MNXR100904_c5, encoded by HLX47_RS02115 or HLX47_RS05275 or HLX47_RS05540 or HLX47_RS05580 or HLX47_RS06180 or HLX47_RS12220 or HLX47_RS13135 or HLX47_RS13245 or HLX47_RS13790.
- MNXM1 + MNXM738702 + MNXM1638 => MNXM5 + MNXM734 in the cytosol_5. MNXR100904_c5_r, encoded by HLX47_RS02115 or HLX47_RS05275 or HLX47_RS05540 or HLX47_RS05580 or HLX47_RS06180 or HLX47_RS12220 or HLX47_RS13135 or HLX47_RS13245 or HLX47_RS13790.
- 2 H2O + MNXM5 + MNXM848 => MNXM1 + MNXM738702 + MNXM733010 in the cytosol_5. MNXR105368_c5, encoded by HLX47_RS06025.
- MNXM1 + MNXM73 + MNXM735704 => MNXM23 + MNXM729018 in the cytosol_5. MNXR147613_c5, no gene assigned.
- MNXM23 + MNXM1692 => MNXM1105732 + MNXM803 in the cytosol_5. MNXR95497_c5, encoded by HLX47_RS05150.
- MNXM3 + MNXM1105732 + MNXM89576 => MNXM1 + MNXM11 + MNXM728294 + MNXM741305 in the cytosol_5. MNXR147981_c5, encoded by HLX47_RS06930.
- MNXM1 + MNXM3 + MNXM727276 + MNXM1747 => MNXM9 + MNXM40333 + MNXM1104182 in the cytosol_5. MNXR188281_c5, encoded by HLX47_RS08395 and HLX47_RS08400.
- MNXM9 + MNXM40333 + MNXM1104182 => MNXM1 + MNXM3 + MNXM727276 + MNXM1747 in the cytosol_5. MNXR188281_c5_r, encoded by HLX47_RS08395 and HLX47_RS08400.
- MNXM1 + MNXM727276 + MNXM1103553 + MNXM1747 => MNXM9 + MNXM1103285 + MNXM1104182 in the cytosol_5. MNXR188279_c5, encoded by HLX47_RS05365 or HLX47_RS05875 or HLX47_RS06980 or HLX47_RS06975.
- MNXM3 + MNXM1103285 => 2 MNXM1 + MNXM728294 + MNXM1189 in the cytosol_5. MNXR188099_c5, encoded by HLX47_RS00250 or HLX47_RS10700.
- H2O + MNXM1189 => MNXM11 + MNXM1103285 in the cytosol_5. MNXR188692_c5, encoded by HLX47_RS11825.
- MNXM40333 + MNXM1103285 => MNXM728294 + MNXM1103553 in the cytosol_5. MNXR190581_c5_r, encoded by HLX47_RS03805.
- MNXM3 + MNXM1103553 => MNXM1 + MNXM728294 + MNXM1561 in the cytosol_5. MNXR188173_c5, encoded by HLX47_RS07170.
- H2O + MNXM1561 => MNXM11 + MNXM1103553 in the cytosol_5. MNXR188101_c5, encoded by HLX47_RS02590 and HLX47_RS02580.
- MNXM1103553 + MNXM1104899 => MNXM1 + MNXM1103285 + MNXM1104391 in the cytosol_5. MNXR189588_c5, encoded by HLX47_RS11690.
- MNXM40333 + MNXM1103285 => MNXM3 + MNXM1101285 in the cytosol_5. MNXR188119_c5_r, encoded by HLX47_RS04390.
- MNXM3 + MNXM60 + MNXM1105983 => MNXM1 + MNXM9 + MNXM40333 + MNXM737371 in the cytosol_5. MNXR134814_c5, encoded by HLX47_RS02335 and HLX47_RS02330.
- MNXM1 + MNXM727276 + MNXM1103428 + MNXM1747 => MNXM9 + MNXM1104559 + MNXM1104182 in the cytosol_5. MNXR147650_c5, encoded by HLX47_RS03170.
- MNXM9 + MNXM1103285 + MNXM1104182 => MNXM1 + MNXM727276 + MNXM1103553 + MNXM1747 in the cytosol_5. MNXR188279_c5_r, encoded by HLX47_RS05365 or HLX47_RS05875 or HLX47_RS06980 or HLX47_RS06975.
- MNXM1103553 + MNXM1105057 => MNXM1 + MNXM1103285 + MNXM738283 in the cytosol_5. MNXR188391_c5, encoded by HLX47_RS11690.
- MNXM1103285 + MNXM735047 => MNXM286 + MNXM1101285 in the cytosol_5. MNXR188121_c5_r, encoded by HLX47_RS09090.
- H2O + MNXM286 => MNXM1 + MNXM11 + MNXM432 in the cytosol_5. MNXR97173_c5, encoded by HLX47_RS08805.
- 2 MNXM1 + H2O + MNXM584 => MNXM13 + MNXM729302 + MNXM729985 in the cytosol_5. MNXR107497_c5, encoded by HLX47_RS00865 or HLX47_RS01800 or HLX47_RS05365 or HLX47_RS05530 or HLX47_RS06100 or HLX47_RS10310.
- H2O + MNXM729302 => MNXM1 + MNXM146119 in the cytosol_5. MNXR101949_c5_r, encoded by HLX47_RS03160.
- MNXM1 + MNXM738702 + MNXM728262 => MNXM5 + MNXM528 in the cytosol_5. MNXR146814_c5, encoded by HLX47_RS02490.
- H2O + MNXM5 + MNXM1633 => 2 MNXM1 + MNXM738702 + MNXM3473 in the cytosol_5. MNXR94841_c5, encoded by HLX47_RS02115 or HLX47_RS05275 or HLX47_RS05540 or HLX47_RS05580 or HLX47_RS12220 or HLX47_RS13135 or HLX47_RS13245 or HLX47_RS13790.
- MNXM1 + MNXM25 + MNXM729663 => MNXM738068 + MNXM820 in the cytosol_5. MNXR147683_c5, encoded by HLX47_RS00735 or HLX47_RS02200 or HLX47_RS11400.